beta-Alanine Metabolism (SMP0431917)

Organism: Prevotella corporis DSM 18810 = JCM 8529
Category: Metabolite Pathway / Metabolic
Propagated by homology from SMP0000915

Description
Beta-Alanine metabolism starts as a product of aspartate metabolism. Aspartate is decarboxylated by aspartate 1-decarboxylase, releasing carbon dioxide and beta-alanine. Beta-Alanine is then metabolized through a pantothenate synthease resulting in pantothenic acid. Pantothenic acid then undergoes phosphorylation through an ATP-driven pantothenate kinase, resulting in D-4-phosphopantothenate. Pantothenate, vitamin B5, is a precursor for synthesis of 4'-phosphopantetheine moiety of coenzyme A and acyl carrier protein. Plants and microorganisms can synthesize pantothenate de novo, but animals must obtain it from diet. Enzymes of beta-alanine metabolism are targets for anti-microbial drugs.